One subsystem of Path2Models BMID000000140677, a genome-scale metabolic model of Nostoc azollae (strain 0708): 1 reaction and 4 genes.
The model assigns no subsystems; reactions are grouped by the KEGG pathway of their KEGG reaction, so a group may be only a fragment of its pathway. Arrows are two-way because the pipeline did not curate directions.

- H(+) + malonyl-CoA(5-) + ADP + phosphate <-> acetyl-CoA(4-) + ATP + bicarbonate in the intracellular. Acetyl-CoA:carbon-dioxide ligase (ADP-forming) (EC 6.4.1.2), encoded by Aazo_0051 or Aazo_0809 or Aazo_0969 or Aazo_3369. KEGG R00742.

Genes: Aazo_0051, Aazo_0809, Aazo_0969, Aazo_3369

Subsystem: Tetracycline biosynthesis